One subsystem of Model Exported from COBRA Toolbox (emilpaulitz/PCM), a genome-scale metabolic model of Arabidopsis thaliana: 210 reactions (part 1 of 2).

- [GP0401] PG(18:1(9Z)/16:0), prokaryotic [chloroplastMembrane] + 0.306794 prot_standard [chloroplast] => FA 16:0 chain [chloroplast] + FA 18:1(9Z) chain [chloroplast] + PG backbone [chloroplast]. SLIME reaction, no gene assigned.
- FA 16:0 chain + FA 16:1(7Z) chain + FA 16:2(7Z,10Z) chain + FA 16:3(7Z,10Z,13Z) chain + FA 18:0 chain + FA 18:1(9Z) chain + FA 18:2(9Z,12Z) chain + FA 18:3(9Z,12Z,15Z) chain + Chlorophyll-a chain + Chlorophyll-b chain + Phytyl chain => Lipid chain in the chloroplast. SLIME reaction [lipid pseudoreaction - chain], no gene assigned.
- Lipid backbone + Lipid chain + 0.306794 prot_standard => Lipid in the chloroplast. SLIME reaction [merge], no gene assigned.
- CDP-DG C34 backbone + Chlorophyll backbone + DG backbone + DGDG backbone + fatty acid backbone + LPA backbone + MGDG backbone + MGMG backbone + PA backbone + PC backbone + PG backbone + PGP backbone + SQDG backbone + TG backbone => Lipid backbone in the chloroplast. SLIME reaction [lipid pseudoreaction - backbone], no gene assigned.
- [GP0401] PG(18:1(9Z)/16:1(3E)), prokaryotic [chloroplastMembrane] + 0.306794 prot_standard [chloroplast] => FA 16:1(7Z) chain [chloroplast] + FA 18:1(9Z) chain [chloroplast] + PG backbone [chloroplast]. SLIME reaction, no gene assigned.
- [GP0401] PG(18:2(9Z,12Z)/16:1(3E)), prokaryotic [chloroplastMembrane] + 0.306794 prot_standard [chloroplast] => FA 16:1(7Z) chain [chloroplast] + FA 18:2(9Z,12Z) chain [chloroplast] + PG backbone [chloroplast]. SLIME reaction, no gene assigned.
- [GP0401] PG(18:3(9Z,12Z,15Z)/16:1(3E)), prokaryotic [chloroplastMembrane] + 0.306794 prot_standard [chloroplast] => FA 16:1(7Z) chain [chloroplast] + FA 18:3(9Z,12Z,15Z) chain [chloroplast] + PG backbone [chloroplast]. SLIME reaction, no gene assigned.
- [GP0501] PGP(18:1(9Z)/16:0), prokaryotic [chloroplastMembrane] + 0.306794 prot_standard [chloroplast] => FA 16:0 chain [chloroplast] + FA 18:1(9Z) chain [chloroplast] + PGP backbone [chloroplast]. SLIME reaction, no gene assigned.
- [GL0501] SQDG(16:0/18:2(9Z,12Z)), eukaryotic [chloroplastMembrane] + 0.306794 prot_standard [chloroplast] => FA 16:0 chain [chloroplast] + FA 18:2(9Z,12Z) chain [chloroplast] + SQDG backbone [chloroplast]. SLIME reaction, no gene assigned.
- [GL0501] SQDG(16:0/18:3(9Z,12Z,15Z)), eukaryotic [chloroplastMembrane] + 0.306794 prot_standard [chloroplast] => FA 16:0 chain [chloroplast] + FA 18:3(9Z,12Z,15Z) chain [chloroplast] + SQDG backbone [chloroplast]. SLIME reaction, no gene assigned.
- [GL0501] SQDG(18:1(9Z)/16:0), prokaryotic [chloroplastMembrane] + 0.306794 prot_standard [chloroplast] => FA 16:0 chain [chloroplast] + FA 18:1(9Z) chain [chloroplast] + SQDG backbone [chloroplast]. SLIME reaction, no gene assigned.
- [GL0501] SQDG(18:2(9Z,12Z)/16:0), prokaryotic [chloroplastMembrane] + 0.306794 prot_standard [chloroplast] => FA 16:0 chain [chloroplast] + FA 18:2(9Z,12Z) chain [chloroplast] + SQDG backbone [chloroplast]. SLIME reaction, no gene assigned.
- [GL0501] SQDG(18:3(9Z,12Z,15Z)/16:0), prokaryotic [chloroplastMembrane] + 0.306794 prot_standard [chloroplast] => FA 16:0 chain [chloroplast] + FA 18:3(9Z,12Z,15Z) chain [chloroplast] + SQDG backbone [chloroplast]. SLIME reaction, no gene assigned.
- [GL0301] TG(16:0/16:0/16:0) [plastoglobuli] + 0.306794 prot_standard [chloroplast] => 3 FA 16:0 chain [chloroplast] + TG backbone [chloroplast]. SLIME reaction, no gene assigned.
- TG backbone + TG backbone + TG backbone + TG backbone => TG backbone in the chloroplast. SLIME reaction, no gene assigned.
- [GL0301] TG(16:0_16:0_16:1(7Z)) [plastoglobuli] + 0.306794 prot_standard [chloroplast] => 2 FA 16:0 chain [chloroplast] + FA 16:1(7Z) chain [chloroplast] + TG backbone [chloroplast]. SLIME reaction, no gene assigned.
- [GL0301] TG(16:0_16:1(7Z)_16:1(7Z)) [plastoglobuli] + 0.306794 prot_standard [chloroplast] => FA 16:0 chain [chloroplast] + 2 FA 16:1(7Z) chain [chloroplast] + TG backbone [chloroplast]. SLIME reaction, no gene assigned.
- [GL0301] TG(16:0/16:0/16:2(7Z,10Z)) [plastoglobuli] + 0.306794 prot_standard [chloroplast] => 2 FA 16:0 chain [chloroplast] + FA 16:2(7Z,10Z) chain [chloroplast] + TG backbone [chloroplast]. SLIME reaction, no gene assigned.
- [GL0301] TG(16:0_16:1(7Z)_16:2(7Z,10Z)) [plastoglobuli] + 0.306794 prot_standard [chloroplast] => FA 16:0 chain [chloroplast] + FA 16:1(7Z) chain [chloroplast] + FA 16:2(7Z,10Z) chain [chloroplast] + TG backbone [chloroplast]. SLIME reaction, no gene assigned.
- [GL0301] TG(16:1(7Z)/16:1(7Z)/16:1(7Z)) [plastoglobuli] + 0.306794 prot_standard [chloroplast] => 3 FA 16:1(7Z) chain [chloroplast] + TG backbone [chloroplast]. SLIME reaction, no gene assigned.
- [GL0301] TG(16:0/16:0/16:3(7Z,10Z,13Z)) [plastoglobuli] + 0.306794 prot_standard [chloroplast] => 2 FA 16:0 chain [chloroplast] + FA 16:3(7Z,10Z,13Z) chain [chloroplast] + TG backbone [chloroplast]. SLIME reaction, no gene assigned.
- [GL0301] TG(16:2(7Z,10Z)/16:2(7Z,10Z)/16:0) [plastoglobuli] + 0.306794 prot_standard [chloroplast] => FA 16:0 chain [chloroplast] + 2 FA 16:2(7Z,10Z) chain [chloroplast] + TG backbone [chloroplast]. SLIME reaction, no gene assigned.
- [GL0301] TG(16:1(7Z)_16:1(7Z)_16:2(7Z,10Z)) [plastoglobuli] + 0.306794 prot_standard [chloroplast] => 2 FA 16:1(7Z) chain [chloroplast] + FA 16:2(7Z,10Z) chain [chloroplast] + TG backbone [chloroplast]. SLIME reaction, no gene assigned.
- [GL0301] TG(16:1(7Z)/16:0/16:3(7Z,10Z,13Z)) [plastoglobuli] + 0.306794 prot_standard [chloroplast] => FA 16:0 chain [chloroplast] + FA 16:1(7Z) chain [chloroplast] + FA 16:3(7Z,10Z,13Z) chain [chloroplast] + TG backbone [chloroplast]. SLIME reaction, no gene assigned.
- [GL0301] TG(16:2(7Z,10Z)/16:3(7Z,10Z,13Z)/16:0) [plastoglobuli] + 0.306794 prot_standard [chloroplast] => FA 16:0 chain [chloroplast] + FA 16:2(7Z,10Z) chain [chloroplast] + FA 16:3(7Z,10Z,13Z) chain [chloroplast] + TG backbone [chloroplast]. SLIME reaction, no gene assigned.
- [GL0301] TG(16:1(7Z)_16:2(7Z,10Z)_16:2(7Z,10Z)) [plastoglobuli] + 0.306794 prot_standard [chloroplast] => FA 16:1(7Z) chain [chloroplast] + 2 FA 16:2(7Z,10Z) chain [chloroplast] + TG backbone [chloroplast]. SLIME reaction, no gene assigned.
- [GL0301] TG(16:1(7Z)/16:1(7Z)/16:3(7Z,10Z,13Z)) [plastoglobuli] + 0.306794 prot_standard [chloroplast] => 2 FA 16:1(7Z) chain [chloroplast] + FA 16:3(7Z,10Z,13Z) chain [chloroplast] + TG backbone [chloroplast]. SLIME reaction, no gene assigned.
- [GL0301] TG(16:1(7Z)_16:2(7Z,10Z)_16:3(7Z,10Z,13Z)) [plastoglobuli] + 0.306794 prot_standard [chloroplast] => FA 16:1(7Z) chain [chloroplast] + FA 16:2(7Z,10Z) chain [chloroplast] + FA 16:3(7Z,10Z,13Z) chain [chloroplast] + TG backbone [chloroplast]. SLIME reaction, no gene assigned.
- [GL0301] TG(16:2(7Z,10Z)/16:2(7Z,10Z)/16:2(7Z,10Z)) [plastoglobuli] + 0.306794 prot_standard [chloroplast] => 3 FA 16:2(7Z,10Z) chain [chloroplast] + TG backbone [chloroplast]. SLIME reaction, no gene assigned.
- [GL0301] TG(16:2(7Z,10Z)_16:2(7Z,10Z)_16:3(7Z,10Z,13Z)) [plastoglobuli] + 0.306794 prot_standard [chloroplast] => 2 FA 16:2(7Z,10Z) chain [chloroplast] + FA 16:3(7Z,10Z,13Z) chain [chloroplast] + TG backbone [chloroplast]. SLIME reaction, no gene assigned.
- [GL0301] TG(16:2(7Z,10Z)/16:3(7Z,10Z,13Z)/16:3(7Z,10Z,13Z)) [plastoglobuli] + 0.306794 prot_standard [chloroplast] => FA 16:2(7Z,10Z) chain [chloroplast] + 2 FA 16:3(7Z,10Z,13Z) chain [chloroplast] + TG backbone [chloroplast]. SLIME reaction, no gene assigned.
- [GL0301] TG(16:0/16:0/18:0) [plastoglobuli] + 0.306794 prot_standard [chloroplast] => 2 FA 16:0 chain [chloroplast] + FA 18:0 chain [chloroplast] + TG backbone [chloroplast]. SLIME reaction, no gene assigned.
- [GL0301] TG(16:0_16:0_18:1(9Z)) [plastoglobuli] + 0.306794 prot_standard [chloroplast] => 2 FA 16:0 chain [chloroplast] + FA 18:1(9Z) chain [chloroplast] + TG backbone [chloroplast]. SLIME reaction, no gene assigned.
- [GL0301] TG(16:1(7Z)/16:0/18:0) [plastoglobuli] + 0.306794 prot_standard [chloroplast] => FA 16:0 chain [chloroplast] + FA 16:1(7Z) chain [chloroplast] + FA 18:0 chain [chloroplast] + TG backbone [chloroplast]. SLIME reaction, no gene assigned.
- [GL0301] TG(16:0_16:1(7Z)_18:1(9Z)) [plastoglobuli] + 0.306794 prot_standard [chloroplast] => FA 16:0 chain [chloroplast] + FA 16:1(7Z) chain [chloroplast] + FA 18:1(9Z) chain [chloroplast] + TG backbone [chloroplast]. SLIME reaction, no gene assigned.
- [GL0301] TG(16:1(7Z)/16:1(7Z)/18:0) [plastoglobuli] + 0.306794 prot_standard [chloroplast] => 2 FA 16:1(7Z) chain [chloroplast] + FA 18:0 chain [chloroplast] + TG backbone [chloroplast]. SLIME reaction, no gene assigned.
- [GL0301] TG(16:0/16:0/18:2(9Z,12Z)) [plastoglobuli] + 0.306794 prot_standard [chloroplast] => 2 FA 16:0 chain [chloroplast] + FA 18:2(9Z,12Z) chain [chloroplast] + TG backbone [chloroplast]. SLIME reaction, no gene assigned.
- [GL0301] TG(16:0_16:0_18:3(9Z,12Z,15Z)) [plastoglobuli] + 0.306794 prot_standard [chloroplast] => 2 FA 16:0 chain [chloroplast] + FA 18:3(9Z,12Z,15Z) chain [chloroplast] + TG backbone [chloroplast]. SLIME reaction, no gene assigned.
- [GL0301] TG(16:0_16:2(7Z,10Z)_18:1(9Z)) [plastoglobuli] + 0.306794 prot_standard [chloroplast] => FA 16:0 chain [chloroplast] + FA 16:2(7Z,10Z) chain [chloroplast] + FA 18:1(9Z) chain [chloroplast] + TG backbone [chloroplast]. SLIME reaction, no gene assigned.
- [GL0301] TG(16:0_16:1(7Z)_18:2(9Z,12Z)) [plastoglobuli] + 0.306794 prot_standard [chloroplast] => FA 16:0 chain [chloroplast] + FA 16:1(7Z) chain [chloroplast] + FA 18:2(9Z,12Z) chain [chloroplast] + TG backbone [chloroplast]. SLIME reaction, no gene assigned.
- [GL0301] TG(16:1(7Z)_16:1(7Z)_18:1(9Z)) [plastoglobuli] + 0.306794 prot_standard [chloroplast] => 2 FA 16:1(7Z) chain [chloroplast] + FA 18:1(9Z) chain [chloroplast] + TG backbone [chloroplast]. SLIME reaction, no gene assigned.
- [GL0301] TG(16:1(7Z)/16:2(7Z,10Z)/18:0) [plastoglobuli] + 0.306794 prot_standard [chloroplast] => FA 16:1(7Z) chain [chloroplast] + FA 16:2(7Z,10Z) chain [chloroplast] + FA 18:0 chain [chloroplast] + TG backbone [chloroplast]. SLIME reaction, no gene assigned.
- [GL0301] TG(18:2(9Z,12Z)/16:2(7Z,10Z)/16:0) [plastoglobuli] + 0.306794 prot_standard [chloroplast] => FA 16:0 chain [chloroplast] + FA 16:2(7Z,10Z) chain [chloroplast] + FA 18:2(9Z,12Z) chain [chloroplast] + TG backbone [chloroplast]. SLIME reaction, no gene assigned.
- [GL0301] TG(16:0_16:1(7Z)_18:3(9Z,12Z,15Z)) [plastoglobuli] + 0.306794 prot_standard [chloroplast] => FA 16:0 chain [chloroplast] + FA 16:1(7Z) chain [chloroplast] + FA 18:3(9Z,12Z,15Z) chain [chloroplast] + TG backbone [chloroplast]. SLIME reaction, no gene assigned.
- [GL0301] TG(16:1(7Z)_16:2(7Z,10Z)_18:1(9Z)) [plastoglobuli] + 0.306794 prot_standard [chloroplast] => FA 16:1(7Z) chain [chloroplast] + FA 16:2(7Z,10Z) chain [chloroplast] + FA 18:1(9Z) chain [chloroplast] + TG backbone [chloroplast]. SLIME reaction, no gene assigned.
- [GL0301] TG(16:1(7Z)_16:1(7Z)_18:2(9Z,12Z)) [plastoglobuli] + 0.306794 prot_standard [chloroplast] => 2 FA 16:1(7Z) chain [chloroplast] + FA 18:2(9Z,12Z) chain [chloroplast] + TG backbone [chloroplast]. SLIME reaction, no gene assigned.
- [GL0301] TG(18:1(9Z)/16:0/16:3(7Z,10Z,13Z)) [plastoglobuli] + 0.306794 prot_standard [chloroplast] => FA 16:0 chain [chloroplast] + FA 16:3(7Z,10Z,13Z) chain [chloroplast] + FA 18:1(9Z) chain [chloroplast] + TG backbone [chloroplast]. SLIME reaction, no gene assigned.
- [GL0301] TG(16:2(7Z,10Z)/16:2(7Z,10Z)/18:0) [plastoglobuli] + 0.306794 prot_standard [chloroplast] => 2 FA 16:2(7Z,10Z) chain [chloroplast] + FA 18:0 chain [chloroplast] + TG backbone [chloroplast]. SLIME reaction, no gene assigned.
- [GL0301] TG(18:2(9Z,12Z)/16:3(7Z,10Z,13Z)/16:0) [plastoglobuli] + 0.306794 prot_standard [chloroplast] => FA 16:0 chain [chloroplast] + FA 16:3(7Z,10Z,13Z) chain [chloroplast] + FA 18:2(9Z,12Z) chain [chloroplast] + TG backbone [chloroplast]. SLIME reaction, no gene assigned.
- [GL0301] TG(16:0_16:2(7Z,10Z)_18:3(9Z,12Z,15Z)) [plastoglobuli] + 0.306794 prot_standard [chloroplast] => FA 16:0 chain [chloroplast] + FA 16:2(7Z,10Z) chain [chloroplast] + FA 18:3(9Z,12Z,15Z) chain [chloroplast] + TG backbone [chloroplast]. SLIME reaction, no gene assigned.
- [GL0301] TG(16:1(7Z)_16:2(7Z,10Z)_18:2(9Z,12Z)) [plastoglobuli] + 0.306794 prot_standard [chloroplast] => FA 16:1(7Z) chain [chloroplast] + FA 16:2(7Z,10Z) chain [chloroplast] + FA 18:2(9Z,12Z) chain [chloroplast] + TG backbone [chloroplast]. SLIME reaction, no gene assigned.
- [GL0301] TG(16:2(7Z,10Z)_16:2(7Z,10Z)_18:1(9Z)) [plastoglobuli] + 0.306794 prot_standard [chloroplast] => 2 FA 16:2(7Z,10Z) chain [chloroplast] + FA 18:1(9Z) chain [chloroplast] + TG backbone [chloroplast]. SLIME reaction, no gene assigned.
- [GL0301] TG(18:1(9Z)/16:1(7Z)/16:3(7Z,10Z,13Z)) [plastoglobuli] + 0.306794 prot_standard [chloroplast] => FA 16:1(7Z) chain [chloroplast] + FA 16:3(7Z,10Z,13Z) chain [chloroplast] + FA 18:1(9Z) chain [chloroplast] + TG backbone [chloroplast]. SLIME reaction, no gene assigned.
- [GL0301] TG(16:2(7Z,10Z)/16:3(7Z,10Z,13Z)/18:0) [plastoglobuli] + 0.306794 prot_standard [chloroplast] => FA 16:2(7Z,10Z) chain [chloroplast] + FA 16:3(7Z,10Z,13Z) chain [chloroplast] + FA 18:0 chain [chloroplast] + TG backbone [chloroplast]. SLIME reaction, no gene assigned.
- [GL0301] TG(16:1(7Z)/16:1(7Z)/18:3(9Z,12Z,15Z)) [plastoglobuli] + 0.306794 prot_standard [chloroplast] => 2 FA 16:1(7Z) chain [chloroplast] + FA 18:3(9Z,12Z,15Z) chain [chloroplast] + TG backbone [chloroplast]. SLIME reaction, no gene assigned.
- [GL0301] TG(16:0_16:3(7Z,10Z,13Z)_18:3(9Z,12Z,15Z)) [plastoglobuli] + 0.306794 prot_standard [chloroplast] => FA 16:0 chain [chloroplast] + FA 16:3(7Z,10Z,13Z) chain [chloroplast] + FA 18:3(9Z,12Z,15Z) chain [chloroplast] + TG backbone [chloroplast]. SLIME reaction, no gene assigned.
- [GL0301] TG(16:1(7Z)_16:3(7Z,10Z,13Z)_18:2(9Z,12Z)) [plastoglobuli] + 0.306794 prot_standard [chloroplast] => FA 16:1(7Z) chain [chloroplast] + FA 16:3(7Z,10Z,13Z) chain [chloroplast] + FA 18:2(9Z,12Z) chain [chloroplast] + TG backbone [chloroplast]. SLIME reaction, no gene assigned.
- [GL0301] TG(16:1(7Z)_16:2(7Z,10Z)_18:3(9Z,12Z,15Z)) [plastoglobuli] + 0.306794 prot_standard [chloroplast] => FA 16:1(7Z) chain [chloroplast] + FA 16:2(7Z,10Z) chain [chloroplast] + FA 18:3(9Z,12Z,15Z) chain [chloroplast] + TG backbone [chloroplast]. SLIME reaction, no gene assigned.
- [GL0301] TG(16:2(7Z,10Z)_16:2(7Z,10Z)_18:2(9Z,12Z)) [plastoglobuli] + 0.306794 prot_standard [chloroplast] => 2 FA 16:2(7Z,10Z) chain [chloroplast] + FA 18:2(9Z,12Z) chain [chloroplast] + TG backbone [chloroplast]. SLIME reaction, no gene assigned.
- [GL0301] TG(16:2(7Z,10Z)_16:3(7Z,10Z,13Z)_18:1(9Z)) [plastoglobuli] + 0.306794 prot_standard [chloroplast] => FA 16:2(7Z,10Z) chain [chloroplast] + FA 16:3(7Z,10Z,13Z) chain [chloroplast] + FA 18:1(9Z) chain [chloroplast] + TG backbone [chloroplast]. SLIME reaction, no gene assigned.
- [GL0301] TG(18:3(9Z,12Z,15Z)/16:3(7Z,10Z,13Z)/16:1(7Z)) [plastoglobuli] + 0.306794 prot_standard [chloroplast] => FA 16:1(7Z) chain [chloroplast] + FA 16:3(7Z,10Z,13Z) chain [chloroplast] + FA 18:3(9Z,12Z,15Z) chain [chloroplast] + TG backbone [chloroplast]. SLIME reaction, no gene assigned.
- [GL0301] TG(16:2(7Z,10Z)_16:3(7Z,10Z,13Z)_18:2(9Z,12Z)) [plastoglobuli] + 0.306794 prot_standard [chloroplast] => FA 16:2(7Z,10Z) chain [chloroplast] + FA 16:3(7Z,10Z,13Z) chain [chloroplast] + FA 18:2(9Z,12Z) chain [chloroplast] + TG backbone [chloroplast]. SLIME reaction, no gene assigned.
- [GL0301] TG(16:2(7Z,10Z)_16:2(7Z,10Z)_18:3(9Z,12Z,15Z)) [plastoglobuli] + 0.306794 prot_standard [chloroplast] => 2 FA 16:2(7Z,10Z) chain [chloroplast] + FA 18:3(9Z,12Z,15Z) chain [chloroplast] + TG backbone [chloroplast]. SLIME reaction, no gene assigned.
- [GL0301] TG(16:2(7Z,10Z)_16:3(7Z,10Z,13Z)_18:3(9Z,12Z,15Z)) [plastoglobuli] + 0.306794 prot_standard [chloroplast] => FA 16:2(7Z,10Z) chain [chloroplast] + FA 16:3(7Z,10Z,13Z) chain [chloroplast] + FA 18:3(9Z,12Z,15Z) chain [chloroplast] + TG backbone [chloroplast]. SLIME reaction, no gene assigned.
- [GL0301] TG(18:2(9Z,12Z)/16:3(7Z,10Z,13Z)/16:3(7Z,10Z,13Z)) [plastoglobuli] + 0.306794 prot_standard [chloroplast] => 2 FA 16:3(7Z,10Z,13Z) chain [chloroplast] + FA 18:2(9Z,12Z) chain [chloroplast] + TG backbone [chloroplast]. SLIME reaction, no gene assigned.
- [GL0301] TG(18:3(9Z,12Z,15Z)/16:3(7Z,10Z,13Z)/16:3(7Z,10Z,13Z)) [plastoglobuli] + 0.306794 prot_standard [chloroplast] => 2 FA 16:3(7Z,10Z,13Z) chain [chloroplast] + FA 18:3(9Z,12Z,15Z) chain [chloroplast] + TG backbone [chloroplast]. SLIME reaction, no gene assigned.
- [GL0301] TG(18:1(9Z)/16:0/18:0) [plastoglobuli] + 0.306794 prot_standard [chloroplast] => FA 16:0 chain [chloroplast] + FA 18:0 chain [chloroplast] + FA 18:1(9Z) chain [chloroplast] + TG backbone [chloroplast]. SLIME reaction, no gene assigned.
- [GL0301] TG(18:1(9Z)/16:1(7Z)/18:0) [plastoglobuli] + 0.306794 prot_standard [chloroplast] => FA 16:1(7Z) chain [chloroplast] + FA 18:0 chain [chloroplast] + FA 18:1(9Z) chain [chloroplast] + TG backbone [chloroplast]. SLIME reaction, no gene assigned.
- [GL0301] TG(18:1(9Z)/16:0/18:1(9Z)) [plastoglobuli] + 0.306794 prot_standard [chloroplast] => FA 16:0 chain [chloroplast] + 2 FA 18:1(9Z) chain [chloroplast] + TG backbone [chloroplast]. SLIME reaction, no gene assigned.
- [GL0301] TG(16:0_18:1(9Z)_18:2(9Z,12Z)) [plastoglobuli] + 0.306794 prot_standard [chloroplast] => FA 16:0 chain [chloroplast] + FA 18:1(9Z) chain [chloroplast] + FA 18:2(9Z,12Z) chain [chloroplast] + TG backbone [chloroplast]. SLIME reaction, no gene assigned.
- [GL0301] TG(16:0/18:3(9Z,12Z,15Z)/18:0) [plastoglobuli] + 0.306794 prot_standard [chloroplast] => FA 16:0 chain [chloroplast] + FA 18:0 chain [chloroplast] + FA 18:3(9Z,12Z,15Z) chain [chloroplast] + TG backbone [chloroplast]. SLIME reaction, no gene assigned.
- [GL0301] TG(18:1(9Z)/16:2(7Z,10Z)/18:0) [plastoglobuli] + 0.306794 prot_standard [chloroplast] => FA 16:2(7Z,10Z) chain [chloroplast] + FA 18:0 chain [chloroplast] + FA 18:1(9Z) chain [chloroplast] + TG backbone [chloroplast]. SLIME reaction, no gene assigned.
- [GL0301] TG(18:2(9Z,12Z)/16:1(7Z)/18:0) [plastoglobuli] + 0.306794 prot_standard [chloroplast] => FA 16:1(7Z) chain [chloroplast] + FA 18:0 chain [chloroplast] + FA 18:2(9Z,12Z) chain [chloroplast] + TG backbone [chloroplast]. SLIME reaction, no gene assigned.
- [GL0301] TG(18:1(9Z)/16:1(7Z)/18:1(9Z)) [plastoglobuli] + 0.306794 prot_standard [chloroplast] => FA 16:1(7Z) chain [chloroplast] + 2 FA 18:1(9Z) chain [chloroplast] + TG backbone [chloroplast]. SLIME reaction, no gene assigned.
- [GL0301] TG(18:2(9Z,12Z)/18:2(9Z,12Z)/16:0) [plastoglobuli] + 0.306794 prot_standard [chloroplast] => FA 16:0 chain [chloroplast] + 2 FA 18:2(9Z,12Z) chain [chloroplast] + TG backbone [chloroplast]. SLIME reaction, no gene assigned.
- [GL0301] TG(16:1(7Z)_18:1(9Z)_18:2(9Z,12Z)) [plastoglobuli] + 0.306794 prot_standard [chloroplast] => FA 16:1(7Z) chain [chloroplast] + FA 18:1(9Z) chain [chloroplast] + FA 18:2(9Z,12Z) chain [chloroplast] + TG backbone [chloroplast]. SLIME reaction, no gene assigned.
- [GL0301] TG(18:2(9Z,12Z)/16:2(7Z,10Z)/18:0) [plastoglobuli] + 0.306794 prot_standard [chloroplast] => FA 16:2(7Z,10Z) chain [chloroplast] + FA 18:0 chain [chloroplast] + FA 18:2(9Z,12Z) chain [chloroplast] + TG backbone [chloroplast]. SLIME reaction, no gene assigned.
- [GL0301] TG(16:0_18:1(9Z)_18:3(9Z,12Z,15Z)) [plastoglobuli] + 0.306794 prot_standard [chloroplast] => FA 16:0 chain [chloroplast] + FA 18:1(9Z) chain [chloroplast] + FA 18:3(9Z,12Z,15Z) chain [chloroplast] + TG backbone [chloroplast]. SLIME reaction, no gene assigned.
- [GL0301] TG(18:1(9Z)/16:2(7Z,10Z)/18:1(9Z)) [plastoglobuli] + 0.306794 prot_standard [chloroplast] => FA 16:2(7Z,10Z) chain [chloroplast] + 2 FA 18:1(9Z) chain [chloroplast] + TG backbone [chloroplast]. SLIME reaction, no gene assigned.
- [GL0301] TG(16:0_18:2(9Z,12Z)_18:3(9Z,12Z,15Z)) [plastoglobuli] + 0.306794 prot_standard [chloroplast] => FA 16:0 chain [chloroplast] + FA 18:2(9Z,12Z) chain [chloroplast] + FA 18:3(9Z,12Z,15Z) chain [chloroplast] + TG backbone [chloroplast]. SLIME reaction, no gene assigned.
- [GL0301] TG(16:1(7Z)_18:2(9Z,12Z)_18:2(9Z,12Z)) [plastoglobuli] + 0.306794 prot_standard [chloroplast] => FA 16:1(7Z) chain [chloroplast] + 2 FA 18:2(9Z,12Z) chain [chloroplast] + TG backbone [chloroplast]. SLIME reaction, no gene assigned.
- [GL0301] TG(16:2(7Z,10Z)_18:1(9Z)_18:2(9Z,12Z)) [plastoglobuli] + 0.306794 prot_standard [chloroplast] => FA 16:2(7Z,10Z) chain [chloroplast] + FA 18:1(9Z) chain [chloroplast] + FA 18:2(9Z,12Z) chain [chloroplast] + TG backbone [chloroplast]. SLIME reaction, no gene assigned.
- [GL0301] TG(18:2(9Z,12Z)/16:3(7Z,10Z,13Z)/18:0) [plastoglobuli] + 0.306794 prot_standard [chloroplast] => FA 16:3(7Z,10Z,13Z) chain [chloroplast] + FA 18:0 chain [chloroplast] + FA 18:2(9Z,12Z) chain [chloroplast] + TG backbone [chloroplast]. SLIME reaction, no gene assigned.
- [GL0301] TG(18:3(9Z,12Z,15Z)/16:2(7Z,10Z)/18:0) [plastoglobuli] + 0.306794 prot_standard [chloroplast] => FA 16:2(7Z,10Z) chain [chloroplast] + FA 18:0 chain [chloroplast] + FA 18:3(9Z,12Z,15Z) chain [chloroplast] + TG backbone [chloroplast]. SLIME reaction, no gene assigned.
- [GL0301] TG(18:1(9Z)/16:1(7Z)/18:3(9Z,12Z,15Z)) [plastoglobuli] + 0.306794 prot_standard [chloroplast] => FA 16:1(7Z) chain [chloroplast] + FA 18:1(9Z) chain [chloroplast] + FA 18:3(9Z,12Z,15Z) chain [chloroplast] + TG backbone [chloroplast]. SLIME reaction, no gene assigned.
- [GL0301] TG(16:0_18:3(9Z,12Z,15Z)_18:3(9Z,12Z,15Z)) [plastoglobuli] + 0.306794 prot_standard [chloroplast] => FA 16:0 chain [chloroplast] + 2 FA 18:3(9Z,12Z,15Z) chain [chloroplast] + TG backbone [chloroplast]. SLIME reaction, no gene assigned.
- [GL0301] TG(16:1(7Z)_18:2(9Z,12Z)_18:3(9Z,12Z,15Z)) [plastoglobuli] + 0.306794 prot_standard [chloroplast] => FA 16:1(7Z) chain [chloroplast] + FA 18:2(9Z,12Z) chain [chloroplast] + FA 18:3(9Z,12Z,15Z) chain [chloroplast] + TG backbone [chloroplast]. SLIME reaction, no gene assigned.
- [GL0301] TG(16:2(7Z,10Z)_18:2(9Z,12Z)_18:2(9Z,12Z)) [plastoglobuli] + 0.306794 prot_standard [chloroplast] => FA 16:2(7Z,10Z) chain [chloroplast] + 2 FA 18:2(9Z,12Z) chain [chloroplast] + TG backbone [chloroplast]. SLIME reaction, no gene assigned.
- [GL0301] TG(16:3(7Z,10Z,13Z)_18:1(9Z)_18:2(9Z,12Z)) [plastoglobuli] + 0.306794 prot_standard [chloroplast] => FA 16:3(7Z,10Z,13Z) chain [chloroplast] + FA 18:1(9Z) chain [chloroplast] + FA 18:2(9Z,12Z) chain [chloroplast] + TG backbone [chloroplast]. SLIME reaction, no gene assigned.
- [GL0301] TG(18:3(9Z,12Z,15Z)/16:3(7Z,10Z,13Z)/18:0) [plastoglobuli] + 0.306794 prot_standard [chloroplast] => FA 16:3(7Z,10Z,13Z) chain [chloroplast] + FA 18:0 chain [chloroplast] + FA 18:3(9Z,12Z,15Z) chain [chloroplast] + TG backbone [chloroplast]. SLIME reaction, no gene assigned.
- [GL0301] TG(16:2(7Z,10Z)_18:1(9Z)_18:3(9Z,12Z,15Z)) [plastoglobuli] + 0.306794 prot_standard [chloroplast] => FA 16:2(7Z,10Z) chain [chloroplast] + FA 18:1(9Z) chain [chloroplast] + FA 18:3(9Z,12Z,15Z) chain [chloroplast] + TG backbone [chloroplast]. SLIME reaction, no gene assigned.
- [GL0301] TG(18:3(9Z,12Z,15Z)/18:3(9Z,12Z,15Z)/16:1(7Z)) [plastoglobuli] + 0.306794 prot_standard [chloroplast] => FA 16:1(7Z) chain [chloroplast] + 2 FA 18:3(9Z,12Z,15Z) chain [chloroplast] + TG backbone [chloroplast]. SLIME reaction, no gene assigned.
- [GL0301] TG(16:2(7Z,10Z)_18:2(9Z,12Z)_18:3(9Z,12Z,15Z)) [plastoglobuli] + 0.306794 prot_standard [chloroplast] => FA 16:2(7Z,10Z) chain [chloroplast] + FA 18:2(9Z,12Z) chain [chloroplast] + FA 18:3(9Z,12Z,15Z) chain [chloroplast] + TG backbone [chloroplast]. SLIME reaction, no gene assigned.
- [GL0301] TG(16:3(7Z,10Z,13Z)_18:2(9Z,12Z)_18:2(9Z,12Z)) [plastoglobuli] + 0.306794 prot_standard [chloroplast] => FA 16:3(7Z,10Z,13Z) chain [chloroplast] + 2 FA 18:2(9Z,12Z) chain [chloroplast] + TG backbone [chloroplast]. SLIME reaction, no gene assigned.
- [GL0301] TG(18:3(9Z,12Z,15Z)/16:3(7Z,10Z,13Z)/18:1(9Z)) [plastoglobuli] + 0.306794 prot_standard [chloroplast] => FA 16:3(7Z,10Z,13Z) chain [chloroplast] + FA 18:1(9Z) chain [chloroplast] + FA 18:3(9Z,12Z,15Z) chain [chloroplast] + TG backbone [chloroplast]. SLIME reaction, no gene assigned.
- [GL0301] TG(16:2(7Z,10Z)_18:3(9Z,12Z,15Z)_18:3(9Z,12Z,15Z)) [plastoglobuli] + 0.306794 prot_standard [chloroplast] => FA 16:2(7Z,10Z) chain [chloroplast] + 2 FA 18:3(9Z,12Z,15Z) chain [chloroplast] + TG backbone [chloroplast]. SLIME reaction, no gene assigned.
- [GL0301] TG(16:3(7Z,10Z,13Z)_18:2(9Z,12Z)_18:3(9Z,12Z,15Z)) [plastoglobuli] + 0.306794 prot_standard [chloroplast] => FA 16:3(7Z,10Z,13Z) chain [chloroplast] + FA 18:2(9Z,12Z) chain [chloroplast] + FA 18:3(9Z,12Z,15Z) chain [chloroplast] + TG backbone [chloroplast]. SLIME reaction, no gene assigned.
- [GL0301] TG(16:3(7Z,10Z,13Z)_18:3(9Z,12Z,15Z)_18:3(9Z,12Z,15Z)) [plastoglobuli] + 0.306794 prot_standard [chloroplast] => FA 16:3(7Z,10Z,13Z) chain [chloroplast] + 2 FA 18:3(9Z,12Z,15Z) chain [chloroplast] + TG backbone [chloroplast]. SLIME reaction, no gene assigned.
- [GL0301] TG(18:1(9Z)/18:2(9Z,12Z)/18:0) [plastoglobuli] + 0.306794 prot_standard [chloroplast] => FA 18:0 chain [chloroplast] + FA 18:1(9Z) chain [chloroplast] + FA 18:2(9Z,12Z) chain [chloroplast] + TG backbone [chloroplast]. SLIME reaction, no gene assigned.

Subsystem: SLIME pseudo reaction